A KEGG organism pathway
Organism: Methanococcus maripaludis C5 (Prokaryotes > Archaea > Methanobacteriota > Methanococcus)
The steps and any description are KEGG's general ones. This genome's genes are matched to them by orthology.

Interactions and regulation (reference wiring, genes placed by orthology)
* Orthophosphate is linked to the complex of MmarC5_0486 [pstB] + MmarC5_0487 [pstA] + MmarC5_0488 [pstC] + MmarC5_0489 [pstS] (relation type not given).
* Molybdate/Tungstate is linked to the complex of MmarC5_0057 [wtpC] + MmarC5_0056 [wtpB] + MmarC5_1756 [wtpA] (relation type not given).
* Alkanesulfonate is linked to the complex of MmarC5_0392 [ssuB] + MmarC5_0393 [ssuC] + MmarC5_0330 [ssuA] (relation type not given).
* Fe3+ is linked to the complex of MmarC5_1568 [afuC] + MmarC5_1569 [afuB] + MmarC5_1570 [afuA] (relation type not given).
* Molybdate is linked to the complex of MmarC5_1447 [modC]/MmarC5_1455 [modC]/MmarC5_1759 [modC] + MmarC5_1093 [modB] group (MmarC5_1093 [modB], MmarC5_1445 [modB], MmarC5_1454 [modB], MmarC5_1758 [modB]) + MmarC5_1094 [modA] group (MmarC5_1094 [modA], MmarC5_1444 [modA], MmarC5_1453 [modA], MmarC5_1757 [modA]) (relation type not given).
* Betaine/Choline/L-Proline is linked to the complex of MmarC5_0673 [proV] + MmarC5_0672 [proW] + MmarC5_0671 [proX] (relation type not given).
* Cobalt ion is linked to the complex of MmarC5_0095 [cbiQ]/MmarC5_0694 [cbiQ] + MmarC5_0097 [cbiM] + MmarC5_0093 [cbiO] + MmarC5_0096 [cbiN]/MmarC5_0696 [cbiN] (relation type not given).
* Nickel is linked to the complex of MmarC5_0095 [cbiQ]/MmarC5_0694 [cbiQ] + MmarC5_0097 [cbiM] + MmarC5_0093 [cbiO] (relation type not given).

Genes
* MmarC5_1756: tungstate/molybdate binding protein [K15495]
* MmarC5_0056: tungstate/molybdate transport system permease protein [K15496]
* MmarC5_0057: tungstate/molybdate transport system ATP-binding protein [K15497; EC 7.3.2.5, 7.3.2.6]
* MmarC5_0330: conserved hypothetical protein [K15553]
* MmarC5_0393: binding-protein-dependent transport systems inner membrane component [K15554]
* MmarC5_0392: ABC transporter related protein [K15555; EC 7.6.2.14]
* MmarC5_1094: molybdenum ABC transporter, periplasmic molybdate-binding protein [K02020]
* MmarC5_1444: molybdenum ABC transporter, periplasmic molybdate-binding protein [K02020]
* MmarC5_1453: molybdenum ABC transporter, periplasmic molybdate-binding protein [K02020]
* MmarC5_1757: molybdenum ABC transporter, periplasmic molybdate-binding protein [K02020]
* MmarC5_1093: molybdate ABC transporter, inner membrane subunit [K02018]
* MmarC5_1445: NifC-like ABC-type porter [K02018]
* MmarC5_1454: molybdate ABC transporter, inner membrane subunit [K02018]
* MmarC5_1758: NifC-like ABC-type porter [K02018]
* MmarC5_1447: ABC transporter related protein [K02017; EC 7.3.2.5]
* MmarC5_1455: ABC transporter related protein [K02017; EC 7.3.2.5]
* MmarC5_1759: ABC transporter related protein [K02017; EC 7.3.2.5]
* MmarC5_1570: extracellular solute-binding protein, family 1 [K02012]
* MmarC5_1569: binding-protein-dependent transport systems inner membrane component [K02011]
* MmarC5_1568: ABC transporter related protein [K02010; EC 7.2.2.7]
* MmarC5_0671: Substrate-binding region of ABC-type glycine betaine transport system [K02002]
* MmarC5_0672: binding-protein-dependent transport systems inner membrane component [K02001]
* MmarC5_0673: glycine betaine/L-proline ABC transporter, ATPase subunit [K02000; EC 7.6.2.9]
* MmarC5_0489: phosphate ABC transporter substrate-binding protein, PhoT family [K02040]
* MmarC5_0488: phosphate ABC transporter membrane protein 1, PhoT family [K02037]
* MmarC5_0487: phosphate ABC transporter membrane protein 2, PhoT family [K02038]
* MmarC5_0486: phosphate ABC transporter ATP-binding protein, PhoT family [K02036; EC 7.3.2.1]
* MmarC5_0096: cobalt transport protein [K02009]
* MmarC5_0696: cobalt transport protein CbiM [K02009]
* MmarC5_0097: cobalamin biosynthesis protein CbiM [K02007]
* MmarC5_0095: cobalt ABC transporter, inner membrane subunit CbiQ [K02008]
* MmarC5_0694: cobalt ABC transporter, inner membrane subunit CbiQ [K02008]
* MmarC5_0093: cobalt ABC transporter, ATPase subunit [K02006]

The pathway described above: ABC transporters - Methanococcus maripaludis C5
KEGG pathway mmq02010
Class: Environmental Information Processing > Membrane transport

The ATP-binding cassette (ABC) transporters form one of the largest known protein families, and are widespread in bacteria, archaea, and eukaryotes. They couple ATP hydrolysis to active transport of a wide variety of substrates such as ions, sugars, lipids, sterols, peptides, proteins, and drugs. The structure of a prokaryotic ABC transporter usually consists of three components; typically two integral membrane proteins each having six transmembrane segments, two peripheral proteins that bind and hydrolyze ATP, and a periplasmic (or lipoprotein) substrate-binding protein. Many of the genes for the three components form operons as in fact observed in many bacterial and archaeal genomes. On the other hand, in a typical eukaryotic ABC transporter, the membrane spanning protein and the ATP-binding protein are fused, forming a multi-domain protein with the membrane-spanning domain (MSD) and the nucleotide-binding domain (NBD).
